Nostoc-punctiforme (paromita98/RECONSTRUCTION-OF-GENOME-SCALE-METABOLIC-MODEL): 3PG-factor 420 biosynthesis
Organism: Nostoc punctiforme
3 reactions and 2 genes.

1. 4-hydroxyphenylpyruvate:5-amino-6-(D-ribitylamino)uracil 4-hydroxybenzyltransferase, EC 2.5.1.147, 2.5.1.77, 4.3.1.32
   H2O + 4--1-D-Ribitylamino-5-aminouracil + 2 S-Adenosyl-L-methionine + p-hydroxyphenylpyruvate → 2 H+ + NH3 + 2 L-Methionine + Oxalate + 2 5'-Deoxyadenosine + 7,8-didemethyl-8-hydroxy-5-deazariboflavin  (cytosol)
   Genes: NC_010628_1_5945700_5946605 or NC_010628_1_7679815_7678706

2. rxn42355_c0, EC 2.5.1.147, 2.5.1.77, 4.3.1.32
   4--1-D-Ribitylamino-5-aminouracil + S-Adenosyl-L-methionine + L-Tyrosine → 2 H+ + L-Methionine + 5'-Deoxyadenosine + Iminoglycine + 1-({5-amino-5-[(4-hydroxyphenyl)methyl]-2,6-dioxo-1,2,5,6-tetrahydropyrimidin-4-yl}amino)-1-deoxy-D-ribitol  (cytosol)
   Genes: NC_010628_1_5945700_5946605 or NC_010628_1_7679815_7678706

3. rxn43368_c0, EC 2.5.1.147, 2.5.1.77, 4.3.1.32
   S-Adenosyl-L-methionine + 1-({5-amino-5-[(4-hydroxyphenyl)methyl]-2,6-dioxo-1,2,5,6-tetrahydropyrimidin-4-yl}amino)-1-deoxy-D-ribitol → NH3 + L-Methionine + 5'-Deoxyadenosine + 7,8-didemethyl-8-hydroxy-5-deazariboflavin  (cytosol)
   Genes: NC_010628_1_5945700_5946605 or NC_010628_1_7679815_7678706